Model Exported from COBRA Toolbox (emilpaulitz/PCM): Butanoate metabolism
Organism: an organism or community that the file does not name
8 reactions and 25 genes.

- 2 Pyruvate + H+, proton → CO2, carbon dioxide + 2-Acetolactate in the chloroplast. pyruvate:pyruvate acetaldehydetransferase (decarboxylating); (EC 2.2.1.6), encoded by lcl_SMMG02000002.1_prot_KAA3485578.1_3554.
- NADH + H+, proton + Butanal → NAD+ + 1-Butanol in the chloroplast. rxn02527 (EC 1.1.1.-), encoded by lcl_SMMG02000003.1_prot_KAA3478660.1_4 or lcl_SMMG02000003.1_prot_KAA3479247.1_620 or lcl_SMMG02000004.1_prot_KAA3477518.1_1104 or lcl_SMMG02000004.1_prot_KAA3478042.1_577 or lcl_SMMG02000006.1_prot_KAA3468446.1_251. Imported from aragem model, gpr from Uniprot
- NADPH + H+, proton + Butanal → NADP+ + 1-Butanol in the chloroplast. rxn02528 (EC 1.1.1.-), encoded by lcl_SMMG02000003.1_prot_KAA3478660.1_4 or lcl_SMMG02000003.1_prot_KAA3479247.1_620 or lcl_SMMG02000004.1_prot_KAA3477518.1_1104 or lcl_SMMG02000004.1_prot_KAA3478042.1_577 or lcl_SMMG02000006.1_prot_KAA3468446.1_251. Imported from aragem model, gpr from Uniprot
- H2O, water + NAD+ + Succinate semialdehyde → NADH + H+, proton + Succinate in the chloroplast. succinate-semialdehyde:NAD+ oxidoreductase (EC 1.2.1.16, 1.2.1.24), encoded by Potri.016G102000 or Potri.010G174000 or Potri.008G081900. Evidence and GPR from Uniprot or BRENDA
- alpha-Ketoglutarate, 2-Oxoglutarate + H+, proton + 4-Aminobutanoate ⇌ Glutamate + Succinate semialdehyde in the chloroplast. 4-aminobutanoate:2-oxoglutarate aminotransferase (EC 2.6.1.19), encoded by Potri.016G018500 or Potri.006G020900. Evidence and GPR from Uniprot or BRENDA
- Glutamate + H+, proton → CO2, carbon dioxide + 4-Aminobutanoate in the chloroplast. L-glutamate 1-carboxy-lyase (4-aminobutanoate-forming) (EC 4.1.1.15), encoded by Potri.T059300 or Potri.010G100500 or Potri.T059200 or Potri.008G141100 or Potri.004G075300 or Potri.004G075200 or Potri.012G039000. Evidence and GPR from Uniprot or BRENDA
- (S)-3-Hydroxy-3-methylglutaryl-CoA → [FA0705] CoA 2:0 [Acetyl coenzyme A] + 4 H+, proton + Acetoacetate in the chloroplast. (S)-3-hydroxy-3-methylglutaryl-CoA acetoacetate-lyase (acetyl-CoA-forming) (EC 4.1.3.4), encoded by Potri.001G274100 or Potri.009G068600 or Potri.006G036800 or Potri.016G035100. Evidence and GPR from Uniprot or BRENDA
- H2O, water + [FA0705] CoA 2:0 [Acetyl coenzyme A] + Acetoacetyl-CoA → CoA + (S)-3-Hydroxy-3-methylglutaryl-CoA in the chloroplast. acetyl-CoA:acetoacetyl-CoA C-acetyltransferase (thioester-hydrolysing, carboxymethyl-forming) (EC 2.3.3.10), encoded by Potri.003G120300 or Potri.001G111700 or Potri.003G120400. Evidence and GPR from Uniprot or BRENDA

Genes: lcl_SMMG02000002.1_prot_KAA3485578.1_3554, lcl_SMMG02000003.1_prot_KAA3478660.1_4, lcl_SMMG02000003.1_prot_KAA3479247.1_620, lcl_SMMG02000004.1_prot_KAA3477518.1_1104, lcl_SMMG02000004.1_prot_KAA3478042.1_577, lcl_SMMG02000006.1_prot_KAA3468446.1_251, Potri.016G102000, Potri.010G174000, Potri.008G081900, Potri.001G274100, Potri.009G068600, Potri.006G036800, Potri.016G035100, Potri.003G120300, Potri.001G111700, Potri.003G120400, Potri.016G018500, Potri.006G020900, Potri.T059300, Potri.010G100500, Potri.T059200, Potri.008G141100, Potri.004G075300, Potri.004G075200, Potri.012G039000